One subsystem of 1308.1128 (emmamglass/ProbioticsAndWomensHealth), a genome-scale metabolic model of Streptococcus thermophilus: 10 reactions and 8 genes.
The model file names no subsystems; reactions are grouped by the subsystem or pathway that their identifiers have in BiGG, VMH, KEGG or MetaCyc, so a group may be only a fragment of its pathway.
Identifiers like stc:str0576 are KEGG genes, often of other species, which seem to stand in for this genome's matching genes.

1. Hydroxymethylglutaryl-Coa Reductase, EC 1.1.1.88
   Mevalonic acid + 2 NAD + CoA <=> HMG-CoA + 2 NADH + 2 H+  (cytosol)
   Genes: stc:str0576

2. (E)-4-hydroxy-3-methylbut-2-en-1-yl diphosphate reductase, EC 1.17.1.2
   1-Hydroxy-2-methyl-2-butenyl 4-diphosphate + NADH + H+ => DMAPP + H2O + NAD  (cytosol)
   Genes: sth:STH1670 or piv:NCTC13079_00754

3. (2E,6E)-farnesyl diphosphate synthetase, EC 2.5.1.1
   Isopentenyldiphosphate + DMAPP => PPi + H+ + Geranyldiphosphate  (cytosol)
   Genes: stc:str1216

4. (2E,6E)-farnesyl diphosphate synthase, EC 2.5.1.10
   Geranyldiphosphate + Isopentenyldiphosphate => Farnesyldiphosphate + PPi + H+  (cytosol)
   Genes: stc:str1216

5. Trans,Trans-Farnesyl-Diphosphate:Isopentenyl-Diphosphate Farnesyltranstransferase, EC 2.5.1.29
   Isopentenyldiphosphate + Farnesyldiphosphate => Geranylgeranyl diphosphate + PPi + H+  (cytosol)
   Genes: stc:str1216

6. Isopentenylpyrophosphate Isomerase, EC 5.3.3.2
   Isopentenyldiphosphate <=> DMAPP  (cytosol)
   Genes: stc:str0562

7. (E)-4-hydroxy-3-methylbut-2-en-1-yl diphosphate reductase, EC 1.17.1.2
   NADPH + H+ + 1-Hydroxy-2-methyl-2-butenyl 4-diphosphate => Isopentenyldiphosphate + H2O + NADP  (cytosol)
   Genes: sth:STH1670 or piv:NCTC13079_00754

8. Di-Trans,Poly-Cis-Decaprenyl-Diphosphate:Isopentenyl-Diphosphate, EC 2.5.1.31
   trans,trans,cis-Geranylgeranyl diphosphate + 7 Isopentenyldiphosphate => 7 PPi + 7 H+ + Bactoprenyl diphosphate  (cytosol)
   Genes: stc:str0197

9. Atp:(R)-5-Phosphomevalonate Phosphotransferase, EC 2.7.4.2
   5-phosphomevalonate + ATP + H+ <=> 5-diphosphomevalonate + ADP  (cytosol)
   Genes: stl:stu0561

10. Atp:(R)-5-Diphosphomevalonate Carboxy-Lyase (Adding Atp; Isopentenyl-Diphosphate-Forming), EC 4.1.1.33
   5-diphosphomevalonate + ATP => Isopentenyldiphosphate + ADP + Phosphate + CO2  (cytosol)
   Genes: stl:stu0560

Genes: stc:str0576, sth:STH1670, piv:NCTC13079_00754, stl:stu0561, stc:str0197, stl:stu0560, stc:str1216, stc:str0562

Subsystem: Terpenoid backbone biosynthesis